results_no_weight_file (opencobra/cobratoolbox): Folate Metabolism
Organism: Escherichia coli str. K-12 substr. MG1655
6 reactions and 8 genes.

reaction | equation | compartment | EC | gene rule | PMID
Glycolaldehyde dehydrogenase | Glycolaldehyde + H2O + NAD+ → Glycolate + 2 H+ + NADH | cytosol | 1.2.1.21 | aldA | 9202484, 11752253
formyltetrahydrofolate deformylase | 10-Formyltetrahydrofolate + H2O → Formate + H+ + 5,6,7,8-Tetrahydrofolate | cytosol | 3.5.1.10 | purU | -
Glycine Cleavage System | Glycine + NAD+ + 5,6,7,8-Tetrahydrofolate → CO2 + 5,10-Methylenetetrahydrofolate + NADH + Ammonium | cytosol | 1.4.4.2, 1.8.1.4, 2.1.2.10 | (lpd) and (gcvP) and (gcvT) and (gcvH) | 10806386
methylenetetrahydrofolate dehydrogenase (NADP) | 5,10-Methylenetetrahydrofolate + NADP+ ⇌ 5,10-Methenyltetrahydrofolate + NADPH | cytosol | 1.5.1.5 | folD | -
methenyltetrahydrofolate cyclohydrolase | H2O + 5,10-Methenyltetrahydrofolate ⇌ 10-Formyltetrahydrofolate + H+ | cytosol | 3.5.4.9 | folD | -
5,10-methylenetetrahydrofolate reductase (NADH) | 2 H+ + 5,10-Methylenetetrahydrofolate + NADH → 5-Methyltetrahydrofolate + NAD+ | cytosol | 1.5.1.20 | metF | -

Genes: purU, aldA, lpd, gcvP, gcvT, gcvH, folD, metF